KBase model GCF_000007905.1: One carbon pool by folate
Organism: Helicobacter hepaticus ATCC 51449
7 reactions and 4 genes.
The model file names no subsystems; reactions are grouped by the subsystem or pathway that their identifiers have in BiGG, VMH, KEGG or MetaCyc, so a group may be only a fragment of its pathway.

1. 5-methyltetrahydrofolate:NADP+ oxidoreductase, EC 1.5.1.20
   NADP + 5-Methyltetrahydrofolate <=> NADPH + H+ + 5-10-Methylenetetrahydrofolate  (cytosol)
   Genes: HH_RS04170

2. 5,10-methylenetetrahydrofolate:NADP+ oxidoreductase, EC 1.5.1.5
   NADP + 5-10-Methylenetetrahydrofolate <=> NADPH + 5-10-Methenyltetrahydrofolate  (cytosol)
   Genes: HH_RS06605

3. 5,10-Methenyltetrahydrofolate 5-hydrolase(decyclizing), EC 3.5.4.9
   H2O + 5-10-Methenyltetrahydrofolate <=> H+ + 10-Formyltetrahydrofolate  (cytosol)
   Genes: HH_RS06605

4. 5-methyltetrahydrofolate:NAD+ oxidoreductase, EC 1.5.1.20
   NAD + 5-Methyltetrahydrofolate <=> NADH + H+ + 5-10-Methylenetetrahydrofolate  (cytosol)
   Genes: HH_RS04170

5. 5-Formyltetrahydrofolate cyclo-ligase (ADP-forming), EC 6.3.3.2
   ATP + 5-Formyltetrahydrofolate => ADP + Phosphate + 5-10-Methenyltetrahydrofolate  (cytosol)
   Genes: HH_RS02915

6. 5,6,7,8-Tetrahydrofolate:NADP+ oxidoreductase, EC 1.5.1.3
   NADP + Tetrahydrofolate <=> NADPH + H+ + Dihydrofolate  (cytosol)
   Genes: HH_RS03080

7. Dihydrofolate:NADP+ oxidoreductase, EC 1.5.1.3
   NADP + Dihydrofolate <=> NADPH + H+ + Folate  (cytosol)
   Genes: HH_RS03080